B_wexlerae (DriesClose/Validation-PaRMMoSaHN): capsaicin biosynthesis
Organism: an organism or community that the file does not name
35 reactions and 2 genes.

- ATP + CoA + Butyrate → PPi + H+ + AMP + Butyryl-CoA in the cytosol. Butanoate:CoA ligase (AMP-forming) (EC 6.2.1.2, 6.2.1.3), encoded by KMAKEL_13825.
- ATP + CoA + Palmitate → PPi + H+ + AMP + Palmitoyl-CoA in the cytosol. Palmitate:CoA ligase (AMP-forming) (EC 6.2.1.2, 6.2.1.3), encoded by KMAKEL_13825.
- S-Adenosyl-L-methionine + Caffeoyl-CoA ⇌ H+ + S-Adenosyl-homocysteine + Feruloyl-CoA in the cytosol. S-Adenosyl-L-methionine:caffeoyl-CoA 3-O-methyltransferase (EC 2.1.1.104), encoded by KMAKEL_15110.
- S-Adenosyl-L-methionine + 5-Hydroxyferuloyl-CoA ⇌ 2 H+ + S-Adenosyl-homocysteine + Sinapoyl-CoA in the cytosol. S-adenosyl-L-methionine:caffeoyl-CoA 3-O-methyltransferase (EC 2.1.1.104), encoded by KMAKEL_15110.
- ATP + CoA + fa1 → PPi + AMP + fa1coa in the cytosol. FACOAL140(ISO) (EC 6.2.1.2, 6.2.1.3), encoded by KMAKEL_13825.
- ATP + CoA + fa4 → PPi + AMP + fa4coa in the cytosol. FACOAL150(anteiso) (EC 6.2.1.2, 6.2.1.3), encoded by KMAKEL_13825.
- ATP + CoA + fa3 → PPi + AMP + fa3coa in the cytosol. FACOAL150(ISO) (EC 6.2.1.2, 6.2.1.3), encoded by KMAKEL_13825.
- ATP + CoA + fa6 → PPi + AMP + fa6coa in the cytosol. FACOAL160(ISO) (EC 6.2.1.2, 6.2.1.3), encoded by KMAKEL_13825.
- ATP + CoA + fa12 → PPi + AMP + fa12coa in the cytosol. FACOAL170(anteiso) (EC 6.2.1.2, 6.2.1.3), encoded by KMAKEL_13825.
- ATP + CoA + fa11 → PPi + AMP + fa11coa in the cytosol. FACOAL170(ISO) (EC 6.2.1.2, 6.2.1.3), encoded by KMAKEL_13825.
- ATP + CoA + Myristic acid → PPi + H+ + AMP + Myristoyl-CoA in the cytosol. acyl-coenzyme A ligase (EC 6.2.1.2, 6.2.1.3), encoded by KMAKEL_13825.
- ATP [cytosol] + CoA [cytosol] + H+ [extracellular space] + Decanoate [extracellular space] → PPi [cytosol] + 2 H+ [cytosol] + AMP [cytosol] + Decanoyl-CoA [cytosol]. fatty-acid-CoA ligase (decanoate transport via vectoral Co-A coupling) (EC 6.2.1.2, 6.2.1.3), encoded by KMAKEL_13825.
- ATP [cytosol] + CoA [cytosol] + H+ [extracellular space] + ddca [extracellular space] → PPi [cytosol] + 2 H+ [cytosol] + AMP [cytosol] + Lauroyl-CoA [cytosol]. fatty-acid-CoA ligase (dodecanoate transport via vectoral Co-A coupling) (EC 6.2.1.2, 6.2.1.3), encoded by KMAKEL_13825.
- ATP [cytosol] + CoA [cytosol] + H+ [extracellular space] + Myristic acid [extracellular space] → PPi [cytosol] + 2 H+ [cytosol] + AMP [cytosol] + Myristoyl-CoA [cytosol]. fatty-acid-CoA ligase (tetradecanoate transport via vectoral Co-A coupling) (EC 6.2.1.2, 6.2.1.3), encoded by KMAKEL_13825.
- ATP [cytosol] + CoA [cytosol] + H+ [extracellular space] + tetradecenoate [extracellular space] → PPi [cytosol] + H+ [cytosol] + AMP [cytosol] + Tetradecenoyl-CoA [cytosol]. fatty-acid-CoA ligase (tetradecenoate transport via vectoral Co-A coupling) (EC 6.2.1.2, 6.2.1.3), encoded by KMAKEL_13825.
- ATP [cytosol] + CoA [cytosol] + H+ [extracellular space] + Palmitate [extracellular space] → PPi [cytosol] + 2 H+ [cytosol] + AMP [cytosol] + Palmitoyl-CoA [cytosol]. fatty-acid-CoA ligase (hexadecanoate transport via vectoral Co-A coupling) (EC 6.2.1.2, 6.2.1.3), encoded by KMAKEL_13825.
- ATP [cytosol] + CoA [cytosol] + H+ [extracellular space] + hexadecenoate [extracellular space] → PPi [cytosol] + H+ [cytosol] + AMP [cytosol] + Hexadecenoyl-CoA [cytosol]. fatty-acid-CoA ligase (hexadecenoate transport via vectoral Co-A coupling) (EC 6.2.1.2, 6.2.1.3), encoded by KMAKEL_13825.
- ATP [cytosol] + CoA [cytosol] + H+ [extracellular space] + ocdca [extracellular space] → PPi [cytosol] + 2 H+ [cytosol] + AMP [cytosol] + strcoa [cytosol]. fatty-acid-CoA ligase (octadecanoate transport via vectoral Co-A coupling) (EC 6.2.1.2, 6.2.1.3), encoded by KMAKEL_13825.
- ATP [cytosol] + CoA [cytosol] + H+ [extracellular space] + octadecenoate [extracellular space] → PPi [cytosol] + H+ [cytosol] + AMP [cytosol] + Octadecenoyl-CoA [cytosol]. fatty-acid-CoA ligase (octadecenoate transport via vectoral Co-A coupling) (EC 6.2.1.2, 6.2.1.3), encoded by KMAKEL_13825.
- ATP [cytosol] + CoA [cytosol] + H+ [extracellular space] + Hexanoate [extracellular space] → PPi [cytosol] + 2 H+ [cytosol] + AMP [cytosol] + Hexanoyl-CoA [cytosol]. fatty-acid-CoA ligase (hexanoate transport via vectoral Co-A coupling) (EC 6.2.1.2, 6.2.1.3), encoded by KMAKEL_13825.
- ATP [cytosol] + CoA [cytosol] + H+ [extracellular space] + octanoate [extracellular space] → PPi [cytosol] + 2 H+ [cytosol] + AMP [cytosol] + Octanoyl-CoA [cytosol]. fatty-acid-CoA ligase (octanoate transport via vectoral Co-A coupling) (EC 6.2.1.2, 6.2.1.3), encoded by KMAKEL_13825.
- ATP + CoA + octanoate → PPi + H+ + AMP + Octanoyl-CoA in the cytosol. octanoyl-CoA ligase (EC 6.2.1.2, 6.2.1.3), encoded by KMAKEL_13825.
- ATP + CoA + octadecynoate → PPi + AMP + Octadecynoyl-CoA in the cytosol. fatty-acid--CoA ligase (octadecynoate) (EC 6.2.1.2, 6.2.1.3), encoded by KMAKEL_13825.
- ATP + CoA + ocdca → PPi + H+ + AMP + strcoa in the cytosol. acyl-coenzyme A ligase (EC 6.2.1.2, 6.2.1.3), encoded by KMAKEL_13825.
- ATP + CoA + ddca → PPi + H+ + AMP + Lauroyl-CoA in the cytosol. acyl-coenzyme A ligase (EC 6.2.1.2, 6.2.1.3), encoded by KMAKEL_13825.
- ATP + CoA + Decanoate → PPi + H+ + AMP + Decanoyl-CoA in the cytosol. fatty-acid--CoA ligase (decanoate), peroxisomal (EC 6.2.1.2, 6.2.1.3), encoded by KMAKEL_13825.
- ATP + CoA + Fatty acid (Iso-C16:1) ⇌ PPi + H+ + AMP + Iso-C16:1 CoA in the cytosol. fatty-acid--CoA ligase (Iso-C16:1) (EC 6.2.1.2, 6.2.1.3), encoded by KMAKEL_13825.
- ATP + CoA + Fatty acid (Anteiso-C17:1) ⇌ PPi + H+ + AMP + Anteiso-C17:1 CoA in the cytosol. fatty-acid--CoA ligase (anteiso-C17:1) (EC 6.2.1.2, 6.2.1.3), encoded by KMAKEL_13825.
- ATP + CoA + Fatty acid (Iso-C17:1) ⇌ PPi + H+ + AMP + Iso-C17:1 CoA in the cytosol. fatty-acid--CoA ligase (Iso-C17:1) (EC 6.2.1.2, 6.2.1.3), encoded by KMAKEL_13825.
- ATP + CoA + fa1 → PPi + AMP + Iso-C14:0 CoA in the cytosol. fatty-acid--CoA ligase (Iso-C14:0) (EC 6.2.1.2, 6.2.1.3), encoded by KMAKEL_13825.
- ATP + CoA + fa4 → PPi + AMP + Anteiso-C15:0 CoA in the cytosol. fatty-acid--CoA ligase (anteiso-C15:0) (EC 6.2.1.2, 6.2.1.3), encoded by KMAKEL_13825.
- ATP + CoA + fa3 → PPi + AMP + Iso-C15:0 CoA in the cytosol. fatty-acid--CoA ligase (Iso-C15:0) (EC 6.2.1.2, 6.2.1.3), encoded by KMAKEL_13825.
- ATP + CoA + fa6 → PPi + AMP + Iso-C16:0 CoA in the cytosol. fatty-acid--CoA ligase (Iso-C16:0) (EC 6.2.1.2, 6.2.1.3), encoded by KMAKEL_13825.
- ATP + CoA + fa11 → PPi + AMP + Iso-C17:0 CoA in the cytosol. fatty-acid--CoA ligase (Iso-C17:0) (EC 6.2.1.2, 6.2.1.3), encoded by KMAKEL_13825.
- ATP + CoA + Oleate → PPi + H+ + AMP + cis-octadec-9-enoyl-coa in the cytosol. acyl coa transferase (c18:1(c9)) (EC 6.2.1.2, 6.2.1.3), encoded by KMAKEL_13825.

Genes: KMAKEL_13825, KMAKEL_15110